# Microbial metabolism in diverse environments - Pseudomonas aeruginosa NCGM2.S1 (part 3 of 3)
KEGG pathway pnc01120
Organism: Pseudomonas aeruginosa NCGM2.S1 (Prokaryotes > Bacteria > other Gammaproteobacteria > Pseudomonas)
The steps and any description are KEGG's general ones. This genome's genes are matched to them by orthology.

[Further reactions]
- UDP-glucose <=> UDP-glucuronate. UDP-glucose + H2O + 2 NAD+ <=> UDP-glucuronate + 2 NADH + 2 H+ (R00286, EC 1.1.1.22). Catalysed by UDPglucose 6-dehydrogenase: ugd (NCGM2_2997), NCGM2_4685.
- O-Phospho-L-serine <=> L-Serine. O-Phospho-L-serine + H2O <=> L-Serine + Orthophosphate (R00582, EC 3.1.3.3). Catalysed by phosphoserine phosphatase: serB (NCGM2_0559); phosphoserine / homoserine phosphotransferase: thrH (NCGM2_2657).
- (R)-Lactate <=> Pyruvate. (R)-Lactate + NAD+ <=> Pyruvate + NADH + H+ (R00704, EC 1.1.1.28). Catalysed by D-lactate dehydrogenase: ldhA (NCGM2_1710).
- Ethanol <=> Acetaldehyde. Ethanol + NADP+ <=> Acetaldehyde + NADPH + H+ (R00746, EC 1.1.1.2). Catalysed by alcohol dehydrogenase (NADP+): NCGM2_3285.
- Ethanol <=> Acetaldehyde. Ethanol + NAD+ <=> Acetaldehyde + NADH + H+ (R00754, EC 1.1.1.1). Catalysed by S-(hydroxymethyl)glutathione dehydrogenase / alcohol dehydrogenase: adhC; alcohol dehydrogenase, propanol-preferring: adhA (NCGM2_6201).
- D-Fructose 1-phosphate <=> Glycerone phosphate. D-Fructose 1-phosphate <=> Glycerone phosphate + D-Glyceraldehyde (R02568, EC 4.1.2.13). Catalysed by fructose-bisphosphate aldolase, class II: fda.
- beta-D-Glucose <=> beta-D-Glucose 6-phosphate. ATP + beta-D-Glucose <=> ADP + beta-D-Glucose 6-phosphate (R01600, EC 2.7.1.2). Catalysed by glucokinase: glk (NCGM2_4307).
- alpha-D-Glucose <=> alpha-D-Glucose 6-phosphate. ATP + alpha-D-Glucose <=> ADP + alpha-D-Glucose 6-phosphate (R01786, EC 2.7.1.2). Catalysed by glucokinase: glk.
- D-Glucose 1-phosphate <=> alpha-D-Glucose 6-phosphate (R00959, EC 5.4.2.2). Catalysed by phosphomannomutase / phosphoglucomutase: algC (NCGM2_6087).
- Butanoyl-CoA <=> Crotonoyl-CoA. Butanoyl-CoA + NAD+ <=> Crotonoyl-CoA + NADH + H+ (R01171, EC 1.3.1.44). Catalysed by enoyl-[acyl-carrier protein] reductase / trans-2-enoyl-CoA reductase (NAD+): NCGM2_4062.
- Butanoyl-CoA <=> Crotonoyl-CoA. Butanoyl-CoA + FAD <=> FADH2 + Crotonoyl-CoA (R01175, EC 1.3.8.1). Catalysed by butyryl-CoA dehydrogenase: acdA (NCGM2_3560).
- Benzoyl phosphate <=> Benzoate. Benzoyl phosphate + H2O <=> Benzoate + Orthophosphate (R01421, EC 3.6.1.7). Catalysed by acylphosphatase: NCGM2_1740.
- Pyridoxamine <=> Pyridoxal. Pyridoxamine + H2O + Oxygen <=> Pyridoxal + Ammonia + Hydrogen peroxide (R01710, EC 1.4.3.5). Catalysed by pyridoxamine 5'-phosphate oxidase: pdxH (NCGM2_1910).
- Pyridoxine <=> Pyridoxal. Pyridoxine + Oxygen <=> Pyridoxal + Hydrogen peroxide (R01711, EC 1.4.3.5). Catalysed by pyridoxamine 5'-phosphate oxidase: pdxH.
- L-Homoserine <=> O-Phospho-L-homoserine. ATP + L-Homoserine <=> ADP + O-Phospho-L-homoserine (R01771, EC 2.7.1.39). Catalysed by phosphoserine / homoserine phosphotransferase: thrH; homoserine kinase type II: thrB (NCGM2_6274).
- O-Phospho-L-homoserine <=> L-Threonine. O-Phospho-L-homoserine + H2O <=> L-Threonine + Orthophosphate (R01466, EC 4.2.3.1). Catalysed by threonine synthase: thrC (NCGM2_4867).
- L-Threonine <=> Glycine. L-Threonine <=> Glycine + Acetaldehyde (R00751, EC 4.1.2.48). Catalysed by threonine aldolase: NCGM2_1680, ltaA (NCGM2_6186).
- L-Homoserine <=> L-Aspartate 4-semialdehyde. L-Homoserine + NAD+ <=> L-Aspartate 4-semialdehyde + NADH + H+ (R01773, EC 1.1.1.3). Catalysed by homoserine dehydrogenase: hom (NCGM2_4868).
- L-Homoserine <=> L-Aspartate 4-semialdehyde. L-Homoserine + NADP+ <=> L-Aspartate 4-semialdehyde + NADPH + H+ (R01775, EC 1.1.1.3). Catalysed by homoserine dehydrogenase: hom.
- L-Homoserine <=> O-Succinyl-L-homoserine. Succinyl-CoA + L-Homoserine <=> CoA + O-Succinyl-L-homoserine (R01777, EC 2.3.1.46). Catalysed by homoserine O-acetyltransferase/O-succinyltransferase: metX (NCGM2_5809).
- 4-Hydroxyphenylacetate <=> 3,4-Dihydroxyphenylacetate. 4-Hydroxyphenylacetate + Oxygen + NADH + H+ <=> 3,4-Dihydroxyphenylacetate + NAD+ + H2O (R02698, EC 1.14.14.9). Catalysed by 4-hydroxyphenylacetate 3-monooxygenase: hpaA (NCGM2_5292); flavin reductase (NADH): hpaC (NCGM2_5293).
- N-Succinyl-LL-2,6-diaminoheptanedioate <=> LL-2,6-Diaminoheptanedioate. N-Succinyl-LL-2,6-diaminoheptanedioate + H2O <=> Succinate + LL-2,6-Diaminoheptanedioate (R02734, EC 3.5.1.18). Catalysed by succinyl-diaminopimelate desuccinylase: dapE (NCGM2_2035).
- LL-2,6-Diaminoheptanedioate <=> meso-2,6-Diaminoheptanedioate (R02735, EC 5.1.1.7). Catalysed by diaminopimelate epimerase: dapF (NCGM2_6042).
- meso-2,6-Diaminoheptanedioate <=> L-Lysine. meso-2,6-Diaminoheptanedioate <=> L-Lysine + CO2 (R00451, EC 4.1.1.20). Catalysed by diaminopimelate decarboxylase: lysA (NCGM2_6041).
- Vanillate <=> 3,4-Dihydroxybenzoate. Vanillate + Oxygen + NADH + H+ <=> 3,4-Dihydroxybenzoate + NAD+ + H2O + Formaldehyde (R05274, EC 1.14.13.82). Catalysed by vanillate monooxygenase: vanA (NCGM2_0620); vanillate monooxygenase ferredoxin subunit: vanB (NCGM2_0619).
- L-Fuculose 1-phosphate <=> (S)-Lactaldehyde + Glycerone phosphate. L-Fuculose 1-phosphate <=> Glycerone phosphate + (S)-Lactaldehyde (R02262, EC 4.1.2.17). Catalysed by L-fuculose-phosphate aldolase: NCGM2_0230.
- D-Fructose <=> D-Fructose 1-phosphate. Protein N(pi)-phospho-L-histidine + D-Fructose <=> Protein histidine + D-Fructose 1-phosphate (R03232, EC 2.7.1.202). Catalysed by fructose PTS system EIIBC or EIIC component: fruA (NCGM2_4686).
- 2-Carboxy-2,5-dihydro-5-oxofuran-2-acetate <=> 3-Carboxy-cis,cis-muconate (R03307, EC 5.5.1.2). Catalysed by 3-carboxy-cis,cis-muconate cycloisomerase: pcaB (NCGM2_0236).
- 2-Carboxy-2,5-dihydro-5-oxofuran-2-acetate <=> 2-Oxo-2,3-dihydrofuran-5-acetate. 2-Carboxy-2,5-dihydro-5-oxofuran-2-acetate <=> 2-Oxo-2,3-dihydrofuran-5-acetate + CO2 (R03470, EC 4.1.1.44). Catalysed by 4-carboxymuconolactone decarboxylase: pcaC (NCGM2_0238), NCGM2_1115.
- Geranoyl-CoA <=> 3-(4-Methylpent-3-en-1-yl)pent-2-enedioyl-CoA. ATP + Geranoyl-CoA + HCO3- <=> ADP + Orthophosphate + 3-(4-Methylpent-3-en-1-yl)pent-2-enedioyl-CoA (R03494, EC 6.4.1.5). Catalysed by geranyl-CoA carboxylase alpha subunit: NCGM2_4002; geranyl-CoA carboxylase beta subunit: mccB (NCGM2_3999).
- 3-(4-Methylpent-3-en-1-yl)pent-2-enedioyl-CoA <=> 3-Hydroxy-3-(4-methylpent-3-en-1-yl)glutaryl-CoA. 3-Hydroxy-3-(4-methylpent-3-en-1-yl)glutaryl-CoA <=> 3-(4-Methylpent-3-en-1-yl)pent-2-enedioyl-CoA + H2O (R03493, EC 4.2.1.57). Catalysed by isohexenylglutaconyl-CoA hydratase: NCGM2_4001.
- 3-Hydroxy-3-(4-methylpent-3-en-1-yl)glutaryl-CoA <=> 7-Methyl-3-oxo-6-octenoyl-CoA. 3-Hydroxy-3-(4-methylpent-3-en-1-yl)glutaryl-CoA <=> 7-Methyl-3-oxo-6-octenoyl-CoA + Acetate (R08090, EC 4.1.3.4). Catalysed by hydroxymethylglutaryl-CoA lyase: gnyL (NCGM2_2985).
- 7-Methyl-3-oxo-6-octenoyl-CoA <=> 5-Methylhex-4-enoyl-CoA + Acetyl-CoA. 7-Methyl-3-oxo-6-octenoyl-CoA + CoA <=> 5-Methylhex-4-enoyl-CoA + Acetyl-CoA (R08091, EC 2.3.1.16). Catalysed by acetyl-CoA acyltransferase: phaA, fadA, NCGM2_4592.
- (2E)-5-Methylhexa-2,4-dienoyl-CoA <=> 3-Hydroxy-5-methylhex-4-enoyl-CoA. (2E)-5-Methylhexa-2,4-dienoyl-CoA + H2O <=> 3-Hydroxy-5-methylhex-4-enoyl-CoA (R08093, EC 4.2.1.17). Catalysed by enoyl-CoA hydratase: NCGM2_2520, fadB; 3-hydroxyacyl-CoA dehydrogenase / enoyl-CoA hydratase / 3-hydroxybutyryl-CoA epimerase: fadB; 3-hydroxyacyl-CoA dehydrogenase / enoyl-CoA hydratase / 3-hydroxybutyryl-CoA epimerase / enoyl-CoA isomerase: fadB.
- 3-Hydroxy-5-methylhex-4-enoyl-CoA <=> 5-Methyl-3-oxo-4-hexenoyl-CoA. 3-Hydroxy-5-methylhex-4-enoyl-CoA + NAD+ <=> 5-Methyl-3-oxo-4-hexenoyl-CoA + NADH + H+ (R08094, EC 1.1.1.35). Catalysed by 3-hydroxyacyl-CoA dehydrogenase / enoyl-CoA hydratase / 3-hydroxybutyryl-CoA epimerase: fadB; 3-hydroxyacyl-CoA dehydrogenase / enoyl-CoA hydratase / 3-hydroxybutyryl-CoA epimerase / enoyl-CoA isomerase: fadB.
- 5-Methyl-3-oxo-4-hexenoyl-CoA <=> 3-Methylcrotonyl-CoA. 5-Methyl-3-oxo-4-hexenoyl-CoA + CoA <=> 3-Methylcrotonyl-CoA + Acetyl-CoA (R08095, EC 2.3.1.16). Catalysed by acetyl-CoA acyltransferase: phaA, fadA, NCGM2_4592.
- 4-Hydroxyphenylglyoxylate <=> 4-Hydroxybenzaldehyde. 4-Hydroxyphenylglyoxylate <=> 4-Hydroxybenzaldehyde + CO2 (R02672, EC 4.1.1.7). Catalysed by benzoylformate decarboxylase: mdlC (NCGM2_0624).
- 2-Aminoethylphosphonate <=> Phosphonoacetaldehyde. 2-Aminoethylphosphonate + Pyruvate <=> Phosphonoacetaldehyde + L-Alanine (R04152, EC 2.6.1.37). Catalysed by 2-aminoethylphosphonate-pyruvate transaminase: phnW (NCGM2_2196).
- O-Phospho-L-serine <=> 3-Phosphonooxypyruvate. O-Phospho-L-serine + 2-Oxoglutarate <=> 3-Phosphonooxypyruvate + L-Glutamate (R04173, EC 2.6.1.52). Catalysed by phosphoserine aminotransferase: serC (NCGM2_4278).
- 2,3,4,5-Tetrahydrodipicolinate <=> (2S,4S)-4-Hydroxy-2,3,4,5-tetrahydrodipicolinate. 2,3,4,5-Tetrahydrodipicolinate + NAD+ + H2O <=> (2S,4S)-4-Hydroxy-2,3,4,5-tetrahydrodipicolinate + NADH + H+ (R04198, EC 1.17.1.8). Catalysed by 4-hydroxy-tetrahydrodipicolinate reductase: dapB (NCGM2_0776).
- 2,3,4,5-Tetrahydrodipicolinate <=> (2S,4S)-4-Hydroxy-2,3,4,5-tetrahydrodipicolinate. 2,3,4,5-Tetrahydrodipicolinate + NADP+ + H2O <=> (2S,4S)-4-Hydroxy-2,3,4,5-tetrahydrodipicolinate + NADPH + H+ (R04199, EC 1.17.1.8). Catalysed by 4-hydroxy-tetrahydrodipicolinate reductase: dapB.
- 3-Chloro-cis,cis-muconate <=> Protoanemonin. 3-Chloro-cis,cis-muconate <=> Protoanemonin + Hydrochloric acid + CO2 (R05390, EC 5.5.1.1). Catalysed by muconate cycloisomerase: catB.
- Protoanemonin <=> cis-Acetylacrylate. Protoanemonin + H2O <=> cis-Acetylacrylate (R05510, EC 3.1.1.45). Catalysed by carboxymethylenebutenolidase: ysgA (NCGM2_3699).
- 2,3,4,5-Tetrahydrodipicolinate <=> N-Succinyl-2-L-amino-6-oxoheptanedioate. Succinyl-CoA + 2,3,4,5-Tetrahydrodipicolinate + H2O <=> CoA + N-Succinyl-2-L-amino-6-oxoheptanedioate (R04365, EC 2.3.1.117). Catalysed by 2,3,4,5-tetrahydropyridine-2,6-dicarboxylate N-succinyltransferase: dapD (NCGM2_4797).
- N-Succinyl-LL-2,6-diaminoheptanedioate <=> N-Succinyl-2-L-amino-6-oxoheptanedioate. N-Succinyl-LL-2,6-diaminoheptanedioate + 2-Oxoglutarate <=> N-Succinyl-2-L-amino-6-oxoheptanedioate + L-Glutamate (R04475, EC 2.6.1.17). Catalysed by acetylornithine/N-succinyldiaminopimelate aminotransferase: argD (NCGM2_5665); N-succinyldiaminopimelate aminotransferase: dapC (NCGM2_4790).
- cis-4-Carboxymethylenebut-2-en-4-olide <=> 2-Maleylacetate. cis-4-Carboxymethylenebut-2-en-4-olide + H2O <=> 2-Maleylacetate (R03893, EC 3.1.1.45). Catalysed by carboxymethylenebutenolidase: ysgA.
- Ethanol <=> Acetaldehyde. Ethanol + 2 Ferricytochrome c <=> 2 Ferrocytochrome c + Acetaldehyde + 2 H+ (R05198, EC 1.1.2.8). Catalysed by alcohol dehydrogenase (cytochrome c): exaA (NCGM2_2955).
- 2-Chloroethanol <=> Chloroacetaldehyde. 2-Chloroethanol + 2 Ferricytochrome c <=> Chloroacetaldehyde + 2 Ferrocytochrome c + 2 H+ (R05285, EC 1.1.2.8). Catalysed by alcohol dehydrogenase (cytochrome c): exaA.
- Chloroacetaldehyde <=> Chloroacetic acid. Chloroacetaldehyde + NAD+ + H2O <=> Chloroacetic acid + NADH + H+ (R05286, EC 1.2.1.3). Catalysed by aldehyde dehydrogenase (NAD+): pchA.
- Chloroacetic acid <=> Glycolate. Chloroacetic acid + H2O <=> Glycolate + Hydrochloric acid (R05287, EC 3.8.1.2, 3.8.1.3). Catalysed by 2-haloacid dehalogenase: NCGM2_1539; haloacetate dehalogenase: NCGM2_3066.
- 4-Methylmuconolactone <=> 3-Methyl-cis,cis-hexadienedioate (R05300, EC 5.5.1.1). Catalysed by muconate cycloisomerase: catB.
- trans-3-Chloro-2-propene-1-ol <=> trans-3-Chloroallyl aldehyde. trans-3-Chloro-2-propene-1-ol + NAD+ <=> trans-3-Chloroallyl aldehyde + NADH + H+ (R05233, EC 1.1.1.1). Catalysed by S-(hydroxymethyl)glutathione dehydrogenase / alcohol dehydrogenase: adhC; alcohol dehydrogenase, propanol-preferring: adhA.
- trans-3-Chloroallyl aldehyde <=> trans-3-Chloroacrylic acid. trans-3-Chloroallyl aldehyde + H2O <=> trans-3-Chloroacrylic acid + 2 H+ (R05237, EC 1.2.1.3). Catalysed by aldehyde dehydrogenase (NAD+): pchA.
- cis-3-Chloro-2-propene-1-ol <=> cis-3-Chloroallyl aldehyde. cis-3-Chloro-2-propene-1-ol + NAD+ <=> cis-3-Chloroallyl aldehyde + NADH + H+ (R05234, EC 1.1.1.1). Catalysed by S-(hydroxymethyl)glutathione dehydrogenase / alcohol dehydrogenase: adhC; alcohol dehydrogenase, propanol-preferring: adhA.
- cis-3-Chloroallyl aldehyde <=> cis-3-Chloroacrylic acid. cis-3-Chloroallyl aldehyde + H2O <=> cis-3-Chloroacrylic acid + 2 H+ (R05238, EC 1.2.1.3). Catalysed by aldehyde dehydrogenase (NAD+): pchA.
- Phenylacetaldehyde <=> Phenylacetic acid. Phenylacetaldehyde + NAD+ + H2O <=> Phenylacetic acid + NADH + H+ (R02536, EC 1.2.1.39). Catalysed by phenylacetaldehyde dehydrogenase: styD (NCGM2_5274).
- Benzoylacetyl-CoA <=> Benzoyl-CoA. Benzoylacetyl-CoA + CoA <=> Benzoyl-CoA + Acetyl-CoA (R05506, EC 2.3.1.16). Catalysed by acetyl-CoA acyltransferase: phaA, fadA, NCGM2_4592.
- 4-Chlorocatechol <=> 3-Chloro-cis,cis-muconate. 4-Chlorocatechol + Oxygen <=> 3-Chloro-cis,cis-muconate (R04258, EC 1.13.11.1). Catalysed by catechol 1,2-dioxygenase: catA.
- cis-2-Chloro-4-carboxymethylenebut-2-en-1,4-olide <=> 2-Chloromaleylacetate. cis-2-Chloro-4-carboxymethylenebut-2-en-1,4-olide + H2O <=> 2-Chloromaleylacetate (R05511, EC 3.1.1.45). Catalysed by carboxymethylenebutenolidase: ysgA.
- trans-4-Carboxymethylenebut-2-en-4-olide <=> 2-Maleylacetate. trans-4-Carboxymethylenebut-2-en-4-olide + H2O <=> 2-Maleylacetate (R06838, EC 3.1.1.45). Catalysed by carboxymethylenebutenolidase: ysgA.
- 2,5-Dichloro-carboxymethylenebut-2-en-4-olide <=> 2,5-Dichloro-4-oxohex-2-enedioate. 2,5-Dichloro-carboxymethylenebut-2-en-4-olide + H2O <=> 2,5-Dichloro-4-oxohex-2-enedioate (R06835, EC 3.1.1.45). Catalysed by carboxymethylenebutenolidase: ysgA.
- 4-Hydroxyphenacyl alcohol <=> 4-Hydroxybenzoate. 4-Hydroxyphenacyl alcohol + Oxygen <=> 4-Hydroxybenzoate + Formate (R01305, EC 1.13.11.41). Catalysed by 2,4'-dihydroxyacetophenone dioxygenase: dad (NCGM2_5299).
- 1-Hydroxymethylnaphthalene <=> 1-Naphthaldehyde. 1-Hydroxymethylnaphthalene + NAD+ <=> 1-Naphthaldehyde + NADH + H+ (R06917, EC 1.1.1.1). Catalysed by S-(hydroxymethyl)glutathione dehydrogenase / alcohol dehydrogenase: adhC; alcohol dehydrogenase, propanol-preferring: adhA.
- (2-Naphthyl)methanol <=> 2-Naphthaldehyde. (2-Naphthyl)methanol + NAD+ <=> 2-Naphthaldehyde + NADH + H+ (R06927, EC 1.1.1.1). Catalysed by S-(hydroxymethyl)glutathione dehydrogenase / alcohol dehydrogenase: adhC; alcohol dehydrogenase, propanol-preferring: adhA.
- 2-Phenylacetamide <=> Phenylacetic acid. 2-Phenylacetamide + H2O <=> Phenylacetic acid + Ammonia (R02540, EC 3.5.1.4). Catalysed by amidase: NCGM2_1262, NCGM2_1369, amiE, NCGM2_5366.
- alpha-Oxo-benzeneacetic acid <=> Benzaldehyde. alpha-Oxo-benzeneacetic acid <=> Benzaldehyde + CO2 (R01764, EC 4.1.1.7). Catalysed by benzoylformate decarboxylase: mdlC.
- Thiobenzamide <=> Thiobenzamide S-oxide. Thiobenzamide + Oxygen + NADPH + H+ <=> Thiobenzamide S-oxide + NADP+ + H2O (R07836, EC 1.14.13.-). Catalysed by monooxygenase: NCGM2_2082, NCGM2_3217.
- Thiobenzamide S-oxide <=> Thiobenzamide S,S-dioxide. Thiobenzamide S-oxide + NADPH + H+ + Oxygen <=> Thiobenzamide S,S-dioxide + NADP+ + H2O (R07837, EC 1.14.13.-). Catalysed by monooxygenase: NCGM2_2082, NCGM2_3217.
- Benzamide <=> Benzoate. Benzamide + H2O <=> Benzoate + Ammonia (R05590, EC 3.5.1.4). Catalysed by amidase: NCGM2_1262, NCGM2_1369, amiE, NCGM2_5366.
- Trinitrotoluene <=> 4-Hydroxylamino-2,6-dinitrotoluene. Trinitrotoluene + 2 NADPH + 2 H+ <=> 4-Hydroxylamino-2,6-dinitrotoluene + 2 NADP+ + H2O (R08014, EC 1.-.-.-). Catalysed by N-ethylmaleimide reductase: NCGM2_2221, morB (NCGM2_4043).
- Trinitrotoluene <=> 4-Hydroxylamino-2,6-dinitrotoluene. Trinitrotoluene + 2 NADH + 2 H+ <=> 4-Hydroxylamino-2,6-dinitrotoluene + 2 NAD+ + H2O (R08017, EC 1.-.-.-). Catalysed by N-ethylmaleimide reductase: NCGM2_2221, morB.
- Trinitrotoluene <=> 2-Hydroxylamino-4,6-dinitrotoluene. Trinitrotoluene + 2 NADH + 2 H+ <=> 2-Hydroxylamino-4,6-dinitrotoluene + 2 NAD+ + H2O (R08042, EC 1.-.-.-). Catalysed by N-ethylmaleimide reductase: NCGM2_2221, morB.
- Links (R)-(+)-Citronellal and Citronellate. (R)-(+)-Citronellal + NAD+ + H2O <=> Citronellate + NADH + H+ (R08087, EC 1.2.1.-). Catalysed by citronellol/citronellal dehydrogenase: NCGM2_3998; citronellol/citronellal dehydrogenase: NCGM2_4003.
- Citronellate <=> Citronellyl-CoA. Citronellate + CoA + ATP <=> Citronellyl-CoA + AMP + Diphosphate (R08088, EC 6.2.1.-). Catalysed by citronellyl-CoA synthetase: NCGM2_4004.
- Citronellyl-CoA <=> Geranoyl-CoA. Citronellyl-CoA + Acceptor <=> Geranoyl-CoA + Reduced acceptor (R08089, EC 1.3.99.-). Catalysed by citronellyl-CoA dehydrogenase: NCGM2_4000.
- Links (S)-(-)-Citronellal and Citronellate. (S)-(-)-Citronellal + NAD+ + H2O <=> Citronellate + NADH + H+ (R08096, EC 1.2.1.-). Catalysed by citronellol/citronellal dehydrogenase: NCGM2_3998; citronellol/citronellal dehydrogenase: NCGM2_4003.
- 2-Fluorobenzoate <=> 2-Fluorocyclohexadiene-cis,cis-1,2-diol-1-carboxylate. 2-Fluorobenzoate + NADH + H+ + Oxygen <=> 2-Fluorocyclohexadiene-cis,cis-1,2-diol-1-carboxylate + NAD+ (R08100, EC 1.14.12.10). Catalysed by benzoate/toluate 1,2-dioxygenase subunit alpha: xylX; benzoate/toluate 1,2-dioxygenase subunit beta: xylY; benzoate/toluate 1,2-dioxygenase reductase component: xylZ.
- 2-Fluorobenzoate <=> 6-Fluorocyclohexadiene-cis,cis-1,2-diol-1-carboxylate. 2-Fluorobenzoate + NADH + H+ + Oxygen <=> 6-Fluorocyclohexadiene-cis,cis-1,2-diol-1-carboxylate + NAD+ (R08101, EC 1.14.12.10). Catalysed by benzoate/toluate 1,2-dioxygenase subunit alpha: xylX; benzoate/toluate 1,2-dioxygenase subunit beta: xylY; benzoate/toluate 1,2-dioxygenase reductase component: xylZ.
- 3-Fluorocatechol <=> 2-Fluoro-cis,cis-muconate. 3-Fluorocatechol + Oxygen <=> 2-Fluoro-cis,cis-muconate (R08114, EC 1.13.11.1). Catalysed by catechol 1,2-dioxygenase: catA.
- 5-Fluoromuconolactone <=> 2-Maleylacetate. 5-Fluoromuconolactone + H2O <=> 2-Maleylacetate + Hydrofluoric acid (R08120, EC 3.1.1.45). Catalysed by carboxymethylenebutenolidase: ysgA.
- 4-Fluorocatechol <=> 3-Fluoro-cis,cis-muconate. 4-Fluorocatechol + Oxygen <=> 3-Fluoro-cis,cis-muconate (R08115, EC 1.13.11.1). Catalysed by catechol 1,2-dioxygenase: catA.
- 3-Fluoro-cis,cis-muconate <=> 4-Fluoromuconolactone (R08116, EC 5.5.1.1). Catalysed by muconate cycloisomerase: catB.
- 4-Fluoromuconolactone <=> 2-Maleylacetate. 4-Fluoromuconolactone + H2O <=> 2-Maleylacetate + Hydrofluoric acid (R08121, EC 3.1.1.45). Catalysed by carboxymethylenebutenolidase: ysgA.
- 3-Fluorobenzoate <=> 3-Fluorocyclohexadiene-cis,cis-1,2-diol-1-carboxylate. 3-Fluorobenzoate + NADH + Oxygen + H+ <=> 3-Fluorocyclohexadiene-cis,cis-1,2-diol-1-carboxylate + NAD+ (R08108, EC 1.14.12.10). Catalysed by benzoate/toluate 1,2-dioxygenase subunit alpha: xylX; benzoate/toluate 1,2-dioxygenase subunit beta: xylY; benzoate/toluate 1,2-dioxygenase reductase component: xylZ.
- 3-Fluorocyclohexadiene-cis,cis-1,2-diol-1-carboxylate <=> 3-Fluorocatechol. 3-Fluorocyclohexadiene-cis,cis-1,2-diol-1-carboxylate + NAD+ <=> 3-Fluorocatechol + NADH + CO2 + H+ (R08111, EC 1.3.1.25). Catalysed by dihydroxycyclohexadiene carboxylate dehydrogenase: benD.
- 3-Fluorobenzoate <=> 5-Fluorocyclohexadiene-cis,cis-1,2-diol-1-carboxylate. 3-Fluorobenzoate + NADH + H+ + Oxygen <=> 5-Fluorocyclohexadiene-cis,cis-1,2-diol-1-carboxylate + NAD+ (R08109, EC 1.14.12.10). Catalysed by benzoate/toluate 1,2-dioxygenase subunit alpha: xylX; benzoate/toluate 1,2-dioxygenase subunit beta: xylY; benzoate/toluate 1,2-dioxygenase reductase component: xylZ.
- 5-Fluorocyclohexadiene-cis,cis-1,2-diol-1-carboxylate <=> 4-Fluorocatechol. 5-Fluorocyclohexadiene-cis,cis-1,2-diol-1-carboxylate + NAD+ <=> 4-Fluorocatechol + NADH + CO2 + H+ (R08112, EC 1.3.1.25). Catalysed by dihydroxycyclohexadiene carboxylate dehydrogenase: benD.
- 4-Fluorobenzoate <=> 4-Fluorocyclohexadiene-cis,cis-1,2-diol-1-carboxylate. 4-Fluorobenzoate + NADH + H+ + Oxygen <=> 4-Fluorocyclohexadiene-cis,cis-1,2-diol-1-carboxylate + NAD+ (R08110, EC 1.14.12.10). Catalysed by benzoate/toluate 1,2-dioxygenase subunit alpha: xylX; benzoate/toluate 1,2-dioxygenase subunit beta: xylY; benzoate/toluate 1,2-dioxygenase reductase component: xylZ.
- 4-Fluorocyclohexadiene-cis,cis-1,2-diol-1-carboxylate <=> 4-Fluorocatechol. 4-Fluorocyclohexadiene-cis,cis-1,2-diol-1-carboxylate + NAD+ <=> 4-Fluorocatechol + NADH + CO2 + H+ (R08113, EC 1.3.1.25). Catalysed by dihydroxycyclohexadiene carboxylate dehydrogenase: benD.
- Tetrachlorocatechol <=> Tetrachloro-cis,cis-muconate. Tetrachlorocatechol + Oxygen <=> Tetrachloro-cis,cis-muconate (R09134, EC 1.13.11.1). Catalysed by catechol 1,2-dioxygenase: catA.
- 2,3,5-Trichlorodienelactone <=> 2,3,5-Trichloromaleylacetate. 2,3,5-Trichlorodienelactone + H2O <=> 2,3,5-Trichloromaleylacetate (R09136, EC 3.1.1.45). Catalysed by carboxymethylenebutenolidase: ysgA.
- 3-Chloro-2-methyldienelactone <=> 3-Chloro-2-methylmaleylacetate. 3-Chloro-2-methyldienelactone + H2O <=> 3-Chloro-2-methylmaleylacetate (R09220, EC 3.1.1.45). Catalysed by carboxymethylenebutenolidase: ysgA.
- 2-Chloro-5-methyl-cis-dienelactone <=> 2-Chloro-5-methylmaleylacetate. 2-Chloro-5-methyl-cis-dienelactone + H2O <=> 2-Chloro-5-methylmaleylacetate (R09222, EC 3.1.1.45). Catalysed by carboxymethylenebutenolidase: ysgA.
- Ethanol <=> Acetaldehyde. Ethanol + Ubiquinone <=> Acetaldehyde + Ubiquinol (R09479, EC 1.1.5.5). Catalysed by alcohol dehydrogenase (quinone), cytochrome c subunit: NCGM2_3276.
- (R)-Lactate <=> Methylglyoxal. (R)-Lactate <=> Methylglyoxal + H2O (R09796, EC 4.2.1.130). Catalysed by D-lactate dehydratase / protein deglycase: yedU (NCGM2_2007).
- Links beta-Citronellol and (R)-(+)-Citronellal. beta-Citronellol + NAD+ <=> (R)-(+)-Citronellal + NADH + H+ (R10125, EC 1.1.1.-). Catalysed by citronellol/citronellal dehydrogenase: NCGM2_3998; citronellol/citronellal dehydrogenase: NCGM2_4003.
- Links (-)-Citronellol and (S)-(-)-Citronellal. (-)-Citronellol + NAD+ <=> (S)-(-)-Citronellal + NADH + H+ (R10126, EC 1.1.1.-). Catalysed by citronellol/citronellal dehydrogenase: NCGM2_3998; citronellol/citronellal dehydrogenase: NCGM2_4003.
- Methanesulfonic acid <=> Sulfite. Methanesulfonic acid + Reduced FMN + Oxygen <=> FMN + Sulfite + H2O + Formaldehyde (R10206, EC 1.14.14.34, 1.14.14.5). Catalysed by FMN reductase: msuE (NCGM2_3366), ssuE (NCGM2_4584); alkanesulfonate monooxygenase: msuD (NCGM2_3365), NCGM2_3613, NCGM2_3615, ssuD (NCGM2_4582).
- 3,24-Dioxocholest-4-en-26-oyl-CoA <=> 3-Oxochol-4-en-24-oyl-CoA. 3,24-Dioxocholest-4-en-26-oyl-CoA + CoA <=> 3-Oxochol-4-en-24-oyl-CoA + Propanoyl-CoA (R13467, EC 2.3.1.16). Catalysed by acetyl-CoA acyltransferase: phaA, fadA, NCGM2_4592.
- 3,22-Dioxochol-4-en-24-oyl-CoA <=> 3-Oxopregnene-20-carboxyl-CoA. 3,22-Dioxochol-4-en-24-oyl-CoA + CoA <=> 3-Oxopregnene-20-carboxyl-CoA + Acetyl-CoA (R13471, EC 2.3.1.16). Catalysed by acetyl-CoA acyltransferase: phaA, fadA, NCGM2_4592.
- 3-[(3aS,4S,5R,7aS)-5-Hydroxy-7a-methyl-1-oxooctahydro-1H-inden-4-yl]-3-oxopropanoyl-CoA <=> (3aS,4S,5R,7aS)-5-Hydroxy-7a-methyl-1-oxooctahydro-1H-indene-4-carboxyl-CoA + Acetyl-CoA. 3-[(3aS,4S,5R,7aS)-5-Hydroxy-7a-methyl-1-oxooctahydro-1H-inden-4-yl]-3-oxopropanoyl-CoA + CoA <=> (3aS,4S,5R,7aS)-5-Hydroxy-7a-methyl-1-oxooctahydro-1H-indene-4-carboxyl-CoA + Acetyl-CoA (R13479, EC 2.3.1.16). Catalysed by acetyl-CoA acyltransferase: phaA, fadA, NCGM2_4592.
- 9-Carboxy-6-methyl-3,7-dioxononanoyl-CoA <=> 7-Carboxy-4-methyl-5-oxoheptanoyl-CoA. 9-Carboxy-6-methyl-3,7-dioxononanoyl-CoA + CoA <=> 7-Carboxy-4-methyl-5-oxoheptanoyl-CoA + Acetyl-CoA (R13483, EC 2.3.1.16). Catalysed by acetyl-CoA acyltransferase: phaA, fadA, NCGM2_4592.

[Other genes on the map]
- NCGM2_2062: hypothetical protein [K01796; EC 5.1.99.4]
- fdx2 (NCGM2_4996): 2Fe-2S ferredoxin [K04755]
- NCGM2_5151: hypothetical protein [K17228; EC 1.14.14.35]

[Modules complete in this genome]
- Pentose phosphate pathway, non-oxidative phase, fructose-6P => ribose-5P (M00007)
- Entner-Doudoroff pathway, glucose-6P => glyceraldehyde-3P + pyruvate (M00008)
- Assimilatory sulfate reduction, sulfate => H2S (M00176)
- Denitrification, nitrate => nitrogen (M00529)
- Homoprotocatechuate degradation, homoprotocatechuate => 2-oxohept-3-enedioate (M00533)
- Assimilatory nitrate reduction, nitrate => ammonia (M00531)
- Benzoate degradation, benzoate => catechol / methylbenzoate => methylcatechol (M00551)
- Anthranilate degradation, anthranilate => catechol (M00637)
- Catechol ortho-cleavage, catechol => 3-oxoadipate (M00568)
- Phosphate acetyltransferase-acetate kinase pathway, acetyl-CoA => acetate (M00579)
- Methylcitrate cycle (M00982)
